Pathway: Microbial metabolism in diverse environments - Weissella cibaria
KEGG pathway wcb01120
Organism: Weissella cibaria (Prokaryotes > Bacteria > Bacilli > Weissella)
Derived from the reference map by orthology, which does not show that the pathway is active here.
Class: Pathway map

[Pentose phosphate pathway, oxidative phase, glucose-6P => ribulose-5P (module M00006, complete in this genome)]
(1) beta-D-Glucose 6-phosphate <=> D-Glucono-1,5-lactone 6-phosphate. beta-D-Glucose 6-phosphate + NADP+ <=> D-Glucono-1,5-lactone 6-phosphate + NADPH + H+ (R02736, EC 1.1.1.363, 1.1.1.49). Catalysed by glucose-6-phosphate 1-dehydrogenase: AO080_00775. Alternatively: beta-D-Glucose 6-phosphate + NAD+ <=> D-Glucono-1,5-lactone 6-phosphate + NADH + H+ (R10907, EC 1.1.1.363). Catalysed by glucose-6-phosphate 1-dehydrogenase: AO080_00775.
(2) D-Glucono-1,5-lactone 6-phosphate <=> 6-Phospho-D-gluconate. D-Glucono-1,5-lactone 6-phosphate + H2O <=> 6-Phospho-D-gluconate (R02035, EC 3.1.1.31). Catalysed by 6-phosphogluconolactonase: AO080_06840.
(3) 6-Phospho-D-gluconate <=> D-Ribulose 5-phosphate. 6-Phospho-D-gluconate + NADP+ <=> D-Ribulose 5-phosphate + CO2 + NADPH + H+ (R01528, EC 1.1.1.44). Catalysed by 6-phosphogluconate dehydrogenase: AO080_00825, AO080_01460. Alternatively: 6-Phospho-D-gluconate + NAD+ <=> D-Ribulose 5-phosphate + CO2 + NADH + H+ (R10221, EC 1.1.1.343). Catalysed by 6-phosphogluconate dehydrogenase: AO080_00825, AO080_01460.

[Pentose phosphate pathway, archaea, fructose-6P => ribose-5P (module M00580, complete in this genome)]
(1) D-Fructose 6-phosphate <=> D-arabino-Hex-3-ulose 6-phosphate. D-arabino-Hex-3-ulose 6-phosphate <=> D-Fructose 6-phosphate (R05339, EC 5.3.1.27). Catalysed by 6-phospho-3-hexuloisomerase: AO080_08000, AO080_11065.
(2) D-arabino-Hex-3-ulose 6-phosphate <=> D-Ribulose 5-phosphate. D-Ribulose 5-phosphate + Formaldehyde <=> D-arabino-Hex-3-ulose 6-phosphate (R05338, EC 4.1.2.43). Catalysed by 3-hexulose-6-phosphate synthase: AO080_07995, AO080_11070.
(3) D-Ribulose 5-phosphate <=> D-Ribose 5-phosphate. D-Ribose 5-phosphate <=> D-Ribulose 5-phosphate (R01056, EC 5.3.1.6). Catalysed by ribose 5-phosphate isomerase A: AO080_02775, AO080_09995, AO080_11035.

[Phosphate acetyltransferase-acetate kinase pathway, acetyl-CoA => acetate (module M00579, complete in this genome)]
(1) Acetyl-CoA <=> Acetyl phosphate. Acetyl-CoA + Orthophosphate <=> CoA + Acetyl phosphate (R00230, EC 2.3.1.8). Catalysed by phosphate acetyltransferase: AO080_10495.
(2) Acetyl phosphate <=> Acetate. ATP + Acetate <=> ADP + Acetyl phosphate (R00315, EC 2.7.2.1). Catalysed by acetate kinase: AO080_05815, AO080_08595.

[Pentose phosphate pathway (Pentose phosphate cycle) (module M00004, partly present)]
(1) beta-D-Glucose 6-phosphate <=> D-Glucono-1,5-lactone 6-phosphate. Reaction R02736 (AO080_00775), as in step 1 of module M00006. Alternatively: Reaction R10907 (AO080_00775), as in step 1 of module M00006.
(2) D-Glucono-1,5-lactone 6-phosphate <=> 6-Phospho-D-gluconate. Reaction R02035 (AO080_06840), as in step 2 of module M00006.
(3) 6-Phospho-D-gluconate <=> D-Ribulose 5-phosphate. Reaction R01528 (AO080_00825, AO080_01460), as in step 3 of module M00006. Alternatively: Reaction R10221 (AO080_00825, AO080_01460), as in step 3 of module M00006.
(4) D-Ribulose 5-phosphate <=> D-Xylulose 5-phosphate (R01529, EC 5.1.3.1). Catalysed by ribulose-phosphate 3-epimerase: AO080_05850.
(5) From the product of step 3: D-Ribulose 5-phosphate <=> D-Ribose 5-phosphate. Reaction R01056 (AO080_02775, AO080_09995, AO080_11035), as in step 3 of module M00580.
(6) D-Ribose 5-phosphate + D-Xylulose 5-phosphate <=> Sedoheptulose 7-phosphate + D-Glyceraldehyde 3-phosphate. Reaction R01641. No gene is listed for this step.
(7) Sedoheptulose 7-phosphate + D-Glyceraldehyde 3-phosphate <=> D-Erythrose 4-phosphate + D-Fructose 6-phosphate. Reaction R08575. No gene is listed for this step.
(8) D-Erythrose 4-phosphate + D-Xylulose 5-phosphate <=> D-Fructose 6-phosphate + D-Glyceraldehyde 3-phosphate. Reaction R01067. No gene is listed for this step.
(9) D-Fructose 6-phosphate <=> alpha-D-Glucose 6-phosphate. alpha-D-Glucose 6-phosphate <=> D-Fructose 6-phosphate (R13199, EC 5.3.1.9). Catalysed by glucose-6-phosphate isomerase: pgi (AO080_10800).
(10) alpha-D-Glucose 6-phosphate <=> beta-D-Glucose 6-phosphate (R02739, EC 5.3.1.9). Catalysed by glucose-6-phosphate isomerase: pgi.

[Semi-phosphorylative Entner-Doudoroff pathway, gluconate => glycerate-3P (module M00308, partly present)]
(1) D-Gluconic acid <=> 2-Dehydro-3-deoxy-D-gluconate. Reaction R01538. No gene is listed for this step.
(2) 2-Dehydro-3-deoxy-D-gluconate <=> 2-Dehydro-3-deoxy-6-phospho-D-gluconate. ATP + 2-Dehydro-3-deoxy-D-gluconate <=> ADP + 2-Dehydro-3-deoxy-6-phospho-D-gluconate (R01541, EC 2.7.1.45). Catalysed by 2-dehydro-3-deoxygluconokinase: AO080_11075, AO080_11205.
(3) 2-Dehydro-3-deoxy-6-phospho-D-gluconate <=> D-Glyceraldehyde 3-phosphate + Pyruvate (R05605, EC 4.1.2.14). Catalysed by 2-dehydro-3-deoxyphosphogluconate aldolase / (4S)-4-hydroxy-2-oxoglutarate aldolase: AO080_11210.
(4) D-Glyceraldehyde 3-phosphate <=> 3-Phospho-D-glyceroyl phosphate. D-Glyceraldehyde 3-phosphate + Orthophosphate + NAD+ <=> 3-Phospho-D-glyceroyl phosphate + NADH + H+ (R01061, EC 1.2.1.12). Catalysed by glyceraldehyde 3-phosphate dehydrogenase (phosphorylating): AO080_10240.
(5) 3-Phospho-D-glyceroyl phosphate <=> 3-Phospho-D-glycerate. ATP + 3-Phospho-D-glycerate <=> ADP + 3-Phospho-D-glyceroyl phosphate (R01512, EC 2.7.2.3). Catalysed by phosphoglycerate kinase: AO080_10235.

[Further reactions]
Acetyl-CoA <=> Malonyl-CoA. ATP + Acetyl-CoA + HCO3- <=> ADP + Orthophosphate + Malonyl-CoA (R00742, EC 6.4.1.2). Catalysed by acetyl-CoA carboxylase, biotin carboxylase subunit: AO080_08280, AO080_10010; acetyl-CoA carboxylase carboxyl transferase subunit alpha: AO080_08290, AO080_10000; acetyl-CoA carboxylase carboxyl transferase subunit beta: AO080_08285, AO080_10005; acetyl-CoA carboxylase biotin carboxyl carrier protein: AO080_08275, AO080_10020.
Fumarate <=> (S)-Malate. (S)-Malate <=> Fumarate + H2O (R01082, EC 4.2.1.2). Catalysed by fumarate hydratase, class II: AO080_03900.
(S)-3-Hydroxybutanoyl-CoA <=> Acetoacetyl-CoA. (S)-3-Hydroxybutanoyl-CoA + NAD+ <=> Acetoacetyl-CoA + NADH + H+ (R01975, EC 1.1.1.35). Catalysed by 3-hydroxyacyl-CoA dehydrogenase: AO080_11835.
2-Hydroxymuconate <=> gamma-Oxalocrotonate (R03966, EC 5.3.2.6). Catalysed by 4-oxalocrotonate tautomerase: AO080_06235.
Acetaldehyde <=> Acetyl-CoA. Acetaldehyde + CoA + NAD+ <=> Acetyl-CoA + NADH + H+ (R00228, EC 1.2.1.10). Catalysed by acetaldehyde dehydrogenase / alcohol dehydrogenase: AO080_03240, AO080_10215.
2-Hydroxy-5-methyl-cis,cis-muconate <=> 2-Oxo-5-methyl-cis-muconate (R05389, EC 5.3.2.6). Catalysed by 4-oxalocrotonate tautomerase: AO080_06235.
Pyruvate <=> Oxaloacetate. ATP + Pyruvate + HCO3- <=> ADP + Orthophosphate + Oxaloacetate (R00344, EC 6.4.1.1). Catalysed by pyruvate carboxylase: AO080_03920.
D-Glyceraldehyde 3-phosphate <=> Glycerone phosphate (R01015, EC 5.3.1.1). Catalysed by triosephosphate isomerase (TIM): AO080_02120, AO080_10590.
Glycine <=> L-Serine. 5,10-Methylenetetrahydrofolate + Glycine + H2O <=> Tetrahydrofolate + L-Serine (R00945, EC 2.1.2.1). Catalysed by glycine hydroxymethyltransferase: glyA (AO080_03385).
D-Glycerate <=> 2-Phospho-D-glycerate. D-Glycerate + ATP <=> 2-Phospho-D-glycerate + ADP (R08572, EC 2.7.1.165). Catalysed by glycerate 2-kinase: AO080_06990.
2-Phospho-D-glycerate <=> Phosphoenolpyruvate. 2-Phospho-D-glycerate <=> Phosphoenolpyruvate + H2O (R00658, EC 4.2.1.11). Catalysed by enolase 1/2/3: eno (AO080_10565).
(3S)-3-Hydroxyadipyl-CoA <=> 3-Oxoadipyl-CoA. (3S)-3-Hydroxyadipyl-CoA + NAD+ <=> 3-Oxoadipyl-CoA + NADH + H+ (R06941, EC 1.1.1.35). Catalysed by 3-hydroxyacyl-CoA dehydrogenase: AO080_11835.
Formate + Tetrahydrofolate <=> 10-Formyltetrahydrofolate. Tetrahydrofolate + Formate + ATP <=> ADP + Orthophosphate + 10-Formyltetrahydrofolate (R00943, EC 6.3.4.3). Catalysed by formate--tetrahydrofolate ligase: AO080_05615.
10-Formyltetrahydrofolate <=> 5,10-Methenyltetrahydrofolate. 5,10-Methenyltetrahydrofolate + H2O <=> 10-Formyltetrahydrofolate + H+ (R01655, EC 3.5.4.9). Catalysed by methylenetetrahydrofolate dehydrogenase (NADP+) / methenyltetrahydrofolate cyclohydrolase: AO080_05175.
5,10-Methenyltetrahydrofolate <=> 5,10-Methylenetetrahydrofolate. 5,10-Methylenetetrahydrofolate + NADP+ <=> 5,10-Methenyltetrahydrofolate + NADPH (R01220, EC 1.5.1.5). Catalysed by methylenetetrahydrofolate dehydrogenase (NADP+) / methenyltetrahydrofolate cyclohydrolase: AO080_05175.
L-Aspartate <=> 4-Phospho-L-aspartate. ATP + L-Aspartate <=> ADP + 4-Phospho-L-aspartate (R00480, EC 2.7.2.4). Catalysed by aspartate kinase: AO080_09865.
4-Phospho-L-aspartate <=> L-Aspartate 4-semialdehyde. L-Aspartate 4-semialdehyde + Orthophosphate + NADP+ <=> 4-Phospho-L-aspartate + NADPH + H+ (R02291, EC 1.2.1.11). Catalysed by aspartate-semialdehyde dehydrogenase: AO080_09825.
L-Ribulose 5-phosphate <=> D-Xylulose 5-phosphate (R05850, EC 5.1.3.4). Catalysed by L-ribulose-5-phosphate 4-epimerase: araD (AO080_03005).
D-Galacturonate <=> D-Tagaturonate (R01983, EC 5.3.1.12). Catalysed by glucuronate isomerase: AO080_11215.
Thiosulfate <=> Tetrathionate. 2 Thiosulfate + Decylubiquinone <=> Tetrathionate + Decylubiquinol (R07177, EC 1.8.5.2). Catalysed by thiosulfate dehydrogenase (quinone) large subunit: AO080_04410.
Glycolate <=> Glyoxylate. Glycolate + Oxygen <=> Glyoxylate + Hydrogen peroxide (R00475, EC 1.1.3.15). Catalysed by glycolate dehydrogenase FAD-linked subunit: AO080_07225, AO080_07260.
Glycolate <=> Glyoxylate. Glycolate + Acceptor <=> Glyoxylate + Reduced acceptor (R00476, EC 1.1.99.14). Catalysed by glycolate dehydrogenase FAD-linked subunit: AO080_07225, AO080_07260.
Pyruvate <=> Phosphoenolpyruvate. ATP + Pyruvate <=> ADP + Phosphoenolpyruvate (R00200, EC 2.7.1.40). Catalysed by pyruvate kinase: AO080_05655.
D-Fructose 6-phosphate <=> D-Erythrose 4-phosphate. D-Fructose 6-phosphate + Orthophosphate <=> Acetyl phosphate + D-Erythrose 4-phosphate + H2O (R00761, EC 4.1.2.22). Catalysed by xylulose-5-phosphate/fructose-6-phosphate phosphoketolase: AO080_03130.
D-Ribose 5-phosphate <=> 5-Phospho-alpha-D-ribose 1-diphosphate. ATP + D-Ribose 5-phosphate <=> AMP + 5-Phospho-alpha-D-ribose 1-diphosphate (R01049, EC 2.7.6.1). Catalysed by ribose-phosphate pyrophosphokinase: AO080_00755, AO080_09730.
D-Lysine <=> 6-Amino-2-oxohexanoate. D-Lysine + 2-Oxo acid <=> 6-Amino-2-oxohexanoate + D-Amino acid (R02851, EC 2.6.1.21). Catalysed by D-alanine transaminase: AO080_00345.
L-Serine <=> O-Acetyl-L-serine. L-Serine + Acetyl-CoA <=> O-Acetyl-L-serine + CoA (R00586, EC 2.3.1.30). Catalysed by serine O-acetyltransferase: AO080_03020.
L-Serine <=> 5,10-Methylenetetrahydromethanopterin. L-Serine + 5,6,7,8-Tetrahydromethanopterin <=> 5,10-Methylenetetrahydromethanopterin + Glycine + H2O (R09099, EC 2.1.2.1). Catalysed by glycine hydroxymethyltransferase: glyA.
2-Phospho-D-glycerate <=> 3-Phospho-D-glycerate (R01518, EC 5.4.2.11). Catalysed by 2,3-bisphosphoglycerate-dependent phosphoglycerate mutase: gpmA (AO080_00365).
alpha-D-Glucose 6-phosphate <=> beta-D-Fructose 6-phosphate (R02740, EC 5.3.1.9). Catalysed by glucose-6-phosphate isomerase: pgi.
S-(Hydroxymethyl)glutathione <=> S-Formylglutathione. S-(Hydroxymethyl)glutathione + NAD+ <=> S-Formylglutathione + NADH + H+ (R06983, EC 1.1.1.284). Catalysed by S-(hydroxymethyl)glutathione dehydrogenase / alcohol dehydrogenase: AO080_12030.
D-Gluconic acid <=> 6-Phospho-D-gluconate. ATP + D-Gluconic acid <=> ADP + 6-Phospho-D-gluconate (R01737, EC 2.7.1.12). Catalysed by gluconokinase: AO080_09550.
L-Aspartate 4-semialdehyde <=> (2S,4S)-4-Hydroxy-2,3,4,5-tetrahydrodipicolinate. L-Aspartate 4-semialdehyde + Pyruvate <=> (2S,4S)-4-Hydroxy-2,3,4,5-tetrahydrodipicolinate + H2O (R10147, EC 4.3.3.7). Catalysed by 4-hydroxy-tetrahydrodipicolinate synthase: AO080_09840.
Ammonia <=> L-Glutamine. ATP + L-Glutamate + Ammonia <=> ADP + Orthophosphate + L-Glutamine (R00253, EC 6.3.1.2). Catalysed by glutamine synthetase: AO080_04540.
Acrylic acid <=> Acrylamide. Acrylic acid + Ammonia <=> Acrylamide + H2O (R05551, EC 3.5.1.4). Catalysed by amidase: AO080_10560.
3'-Phosphoadenylyl sulfate <=> Adenylyl sulfate. 3'-Phosphoadenylyl sulfate + H2O <=> Adenylyl sulfate + Orthophosphate (R00508, EC 3.1.3.7). Catalysed by bifunctional oligoribonuclease and PAP phosphatase NrnA: AO080_06980.
O-Succinyl-L-homoserine + Hydrogen sulfide <=> L-Homocysteine + Succinate (R01288, EC 2.5.1.48). Catalysed by cystathionine gamma-synthase: AO080_10750.
Carbamoyl phosphate <=> Ammonia + CO2. ATP + Ammonia + HCO3- <=> ADP + Carbamoyl phosphate + H2O (R00150, EC 2.7.2.2). Catalysed by carbamate kinase: AO080_11305.
D-Glucose 1-phosphate <=> UDP-glucose. UTP + D-Glucose 1-phosphate <=> Diphosphate + UDP-glucose (R00289, EC 2.7.7.9). Catalysed by UTP--glucose-1-phosphate uridylyltransferase: AO080_10640.
(R)-Lactate <=> Pyruvate. (R)-Lactate + NAD+ <=> Pyruvate + NADH + H+ (R00704, EC 1.1.1.28). Catalysed by D-lactate dehydrogenase: AO080_01320, AO080_04160.
Ethanol <=> Acetaldehyde. Ethanol + NAD+ <=> Acetaldehyde + NADH + H+ (R00754, EC 1.1.1.1). Catalysed by S-(hydroxymethyl)glutathione dehydrogenase / alcohol dehydrogenase: AO080_12030; acetaldehyde dehydrogenase / alcohol dehydrogenase: AO080_03240, AO080_10215; alcohol dehydrogenase, propanol-preferring: AO080_00790.
alpha-D-Glucose <=> beta-D-Glucose (R01602, EC 5.1.3.3). Catalysed by aldose 1-epimerase: AO080_10805.
beta-D-Glucose <=> beta-D-Glucose 6-phosphate. ATP + beta-D-Glucose <=> ADP + beta-D-Glucose 6-phosphate (R01600, EC 2.7.1.2). Catalysed by glucokinase: AO080_04490.
alpha-D-Glucose <=> alpha-D-Glucose 6-phosphate. ATP + alpha-D-Glucose <=> ADP + alpha-D-Glucose 6-phosphate (R01786, EC 2.7.1.2). Catalysed by glucokinase: AO080_04490.
D-Glucose 1-phosphate <=> alpha-D-Glucose 6-phosphate (R00959, EC 5.4.2.2). Catalysed by phosphoglucomutase: AO080_09980.
Butanal <=> Butanoyl-CoA. Butanal + CoA + NAD+ <=> Butanoyl-CoA + NADH + H+ (R01172, EC 1.2.1.10). Catalysed by acetaldehyde dehydrogenase / alcohol dehydrogenase: AO080_03240, AO080_10215.
Benzoyl phosphate <=> Benzoate. Benzoyl phosphate + H2O <=> Benzoate + Orthophosphate (R01421, EC 3.6.1.7). Catalysed by acylphosphatase: AO080_02455.
D-Glucuronate <=> D-Fructuronate (R01482, EC 5.3.1.12). Catalysed by glucuronate isomerase: AO080_11215.
L-Homoserine <=> O-Phospho-L-homoserine. ATP + L-Homoserine <=> ADP + O-Phospho-L-homoserine (R01771, EC 2.7.1.39). Catalysed by homoserine kinase: AO080_09880.
L-Homoserine <=> L-Aspartate 4-semialdehyde. L-Homoserine + NAD+ <=> L-Aspartate 4-semialdehyde + NADH + H+ (R01773, EC 1.1.1.3). Catalysed by homoserine dehydrogenase: AO080_10745.
L-Homoserine <=> L-Aspartate 4-semialdehyde. L-Homoserine + NADP+ <=> L-Aspartate 4-semialdehyde + NADPH + H+ (R01775, EC 1.1.1.3). Catalysed by homoserine dehydrogenase: AO080_10745.
L-Homoserine <=> O-Succinyl-L-homoserine. Succinyl-CoA + L-Homoserine <=> CoA + O-Succinyl-L-homoserine (R01777, EC 2.3.1.46). Catalysed by homoserine O-succinyltransferase/O-acetyltransferase: AO080_10755.
(S)-Lactate <=> Pyruvate. (S)-Lactate + NAD+ <=> Pyruvate + NADH + H+ (R00703, EC 1.1.1.27). Catalysed by L-lactate dehydrogenase: AO080_03915, AO080_04345, AO080_07270, AO080_08665.
(S)-Lactate <=> (S)-Malate. (S)-Malate <=> (S)-Lactate + CO2 (R11074, EC 4.1.1.101). Catalysed by malolactic enzyme: AO080_08520.
D-Mannonate <=> D-Fructuronate. D-Mannonate + NAD+ <=> D-Fructuronate + NADH + H+ (R02454, EC 1.1.1.57). Catalysed by fructuronate reductase: AO080_11225.
N-Succinyl-LL-2,6-diaminoheptanedioate <=> LL-2,6-Diaminoheptanedioate. N-Succinyl-LL-2,6-diaminoheptanedioate + H2O <=> Succinate + LL-2,6-Diaminoheptanedioate (R02734, EC 3.5.1.18). Catalysed by succinyl-diaminopimelate desuccinylase: AO080_00435.
meso-2,6-Diaminoheptanedioate <=> L-Lysine. meso-2,6-Diaminoheptanedioate <=> L-Lysine + CO2 (R00451, EC 4.1.1.20). Catalysed by diaminopimelate decarboxylase: AO080_09855.
D-Fructose <=> D-Fructose 1-phosphate. Protein N(pi)-phospho-L-histidine + D-Fructose <=> Protein histidine + D-Fructose 1-phosphate (R03232, EC 2.7.1.202). Catalysed by fructose PTS system EIIBC or EIIC component: AO080_08380.
2-Carboxy-2,5-dihydro-5-oxofuran-2-acetate <=> 2-Oxo-2,3-dihydrofuran-5-acetate. 2-Carboxy-2,5-dihydro-5-oxofuran-2-acetate <=> 2-Oxo-2,3-dihydrofuran-5-acetate + CO2 (R03470, EC 4.1.1.44). Catalysed by 4-carboxymuconolactone decarboxylase: AO080_07505.
3-Hydroxy-5-methylhex-4-enoyl-CoA <=> 5-Methyl-3-oxo-4-hexenoyl-CoA. 3-Hydroxy-5-methylhex-4-enoyl-CoA + NAD+ <=> 5-Methyl-3-oxo-4-hexenoyl-CoA + NADH + H+ (R08094, EC 1.1.1.35). Catalysed by 3-hydroxyacyl-CoA dehydrogenase: AO080_11835.
2,3,4,5-Tetrahydrodipicolinate <=> (2S,4S)-4-Hydroxy-2,3,4,5-tetrahydrodipicolinate. 2,3,4,5-Tetrahydrodipicolinate + NAD+ + H2O <=> (2S,4S)-4-Hydroxy-2,3,4,5-tetrahydrodipicolinate + NADH + H+ (R04198, EC 1.17.1.8). Catalysed by 4-hydroxy-tetrahydrodipicolinate reductase: AO080_09835.
2,3,4,5-Tetrahydrodipicolinate <=> (2S,4S)-4-Hydroxy-2,3,4,5-tetrahydrodipicolinate. 2,3,4,5-Tetrahydrodipicolinate + NADP+ + H2O <=> (2S,4S)-4-Hydroxy-2,3,4,5-tetrahydrodipicolinate + NADPH + H+ (R04199, EC 1.17.1.8). Catalysed by 4-hydroxy-tetrahydrodipicolinate reductase: AO080_09835.
2,3,4,5-Tetrahydrodipicolinate <=> N-Succinyl-2-L-amino-6-oxoheptanedioate. Succinyl-CoA + 2,3,4,5-Tetrahydrodipicolinate + H2O <=> CoA + N-Succinyl-2-L-amino-6-oxoheptanedioate (R04365, EC 2.3.1.117). Catalysed by 2,3,4,5-tetrahydropyridine-2,6-dicarboxylate N-succinyltransferase: AO080_09850.
N-Succinyl-LL-2,6-diaminoheptanedioate <=> N-Succinyl-2-L-amino-6-oxoheptanedioate. N-Succinyl-LL-2,6-diaminoheptanedioate + 2-Oxoglutarate <=> N-Succinyl-2-L-amino-6-oxoheptanedioate + L-Glutamate (R04475, EC 2.6.1.17). Catalysed by acetylornithine/N-succinyldiaminopimelate aminotransferase: argD (AO080_02280).
Chloroacetic acid <=> Glycolate. Chloroacetic acid + H2O <=> Glycolate + Hydrochloric acid (R05287, EC 3.8.1.2). Catalysed by 2-haloacid dehalogenase: AO080_07905.
trans-3-Chloro-2-propene-1-ol <=> trans-3-Chloroallyl aldehyde. trans-3-Chloro-2-propene-1-ol + NAD+ <=> trans-3-Chloroallyl aldehyde + NADH + H+ (R05233, EC 1.1.1.1). Catalysed by S-(hydroxymethyl)glutathione dehydrogenase / alcohol dehydrogenase: AO080_12030; acetaldehyde dehydrogenase / alcohol dehydrogenase: AO080_03240, AO080_10215; alcohol dehydrogenase, propanol-preferring: AO080_00790.
cis-3-Chloro-2-propene-1-ol <=> cis-3-Chloroallyl aldehyde. cis-3-Chloro-2-propene-1-ol + NAD+ <=> cis-3-Chloroallyl aldehyde + NADH + H+ (R05234, EC 1.1.1.1). Catalysed by S-(hydroxymethyl)glutathione dehydrogenase / alcohol dehydrogenase: AO080_12030; acetaldehyde dehydrogenase / alcohol dehydrogenase: AO080_03240, AO080_10215; alcohol dehydrogenase, propanol-preferring: AO080_00790.
Lactoyl-CoA <=> (S)-Lactate. Lactoyl-CoA + Acetate <=> (S)-Lactate + Acetyl-CoA (R05508, EC 2.8.3.1). Catalysed by propionate CoA-transferase: AO080_02565.
1-Hydroxymethylnaphthalene <=> 1-Naphthaldehyde. 1-Hydroxymethylnaphthalene + NAD+ <=> 1-Naphthaldehyde + NADH + H+ (R06917, EC 1.1.1.1). Catalysed by S-(hydroxymethyl)glutathione dehydrogenase / alcohol dehydrogenase: AO080_12030; acetaldehyde dehydrogenase / alcohol dehydrogenase: AO080_03240, AO080_10215; alcohol dehydrogenase, propanol-preferring: AO080_00790.
(2-Naphthyl)methanol <=> 2-Naphthaldehyde. (2-Naphthyl)methanol + NAD+ <=> 2-Naphthaldehyde + NADH + H+ (R06927, EC 1.1.1.1). Catalysed by S-(hydroxymethyl)glutathione dehydrogenase / alcohol dehydrogenase: AO080_12030; acetaldehyde dehydrogenase / alcohol dehydrogenase: AO080_03240, AO080_10215; alcohol dehydrogenase, propanol-preferring: AO080_00790.
2-Phenylacetamide <=> Phenylacetic acid. 2-Phenylacetamide + H2O <=> Phenylacetic acid + Ammonia (R02540, EC 3.5.1.4). Catalysed by amidase: AO080_10560.
Benzamide <=> Benzoate. Benzamide + H2O <=> Benzoate + Ammonia (R05590, EC 3.5.1.4). Catalysed by amidase: AO080_10560.

[Modules complete in this genome]
Pentose phosphate pathway, oxidative phase, glucose-6P => ribulose-5P (M00006)
Phosphate acetyltransferase-acetate kinase pathway, acetyl-CoA => acetate (M00579)
Pentose phosphate pathway, archaea, fructose-6P => ribose-5P (M00580)
